m9-EX_glc_e:7.44-controlContext_Model (extrevaro/e-merlin): Alginate biosynthesis
Organism: Pseudomonas putida KT2440
27 reactions and 7 genes.
The model file names no subsystems; reactions are grouped by the subsystem or pathway that their identifiers have in BiGG, VMH, KEGG or MetaCyc, so a group may be only a fragment of its pathway.

1. Alginate C5 mannuronate epimerase
   Polymer 5 units of D mannuronate 1units acetylated <=> Alginate 1 units of acetylated D mannuronate and 4 units ofL guluronate  (periplasm)
   Genes: PP_1283

2. Alginate secretion  AlgE dependent
   Alginate 1 units of acetylated D mannuronate and 4 units ofL guluronate [periplasm] => Alginate 1 units of acetylated D mannuronate and 4 units ofL guluronate [extracellular space]
   Genes: PP_1284

3. Alginate lyase
   4 H2O + Prealginate KT2440 beta 1 4 linked copolymers of beta D mannuronic acid 5 units => 5 D Mannuronate  (periplasm)
   Genes: PP_1281

4. Alginate secretion  AlgE dependent
   D Mannuronate [periplasm] => D Mannuronate [extracellular space]
   Genes: PP_1284

5. Alginate lyase
   H2O + Prealginate KT2440 beta 1 4 linked copolymers of beta D mannuronic acid 5 units => Dimmer of D mannuronate + Trimmer of D mannuronate  (periplasm)
   Genes: PP_1281

6. Alginate secretion  AlgE dependent
   Dimmer of D mannuronate [periplasm] => Dimmer of D mannuronate [extracellular space]
   Genes: PP_1284

7. Alginate secretion  AlgE dependent
   Trimmer of D mannuronate [periplasm] => Trimmer of D mannuronate [extracellular space]
   Genes: PP_1284

8. Alginate secretion  AlgE dependent
   Alginate 5 units of D mannuronate completelly acetylated [periplasm] => Alginate 5 units of D mannuronate completelly acetylated [extracellular space]
   Genes: PP_1284

9. GDP mannose 6 dehydrogenase
   GDP-D-mannose + H2O + 2 NAD+ => GDP D mannuronate + 3 H+ + 2 NADH  (cytosol)
   Genes: PP_1288

10. GDP 4 dehydro 6 deoxy D mannose reductase
   GDP-4-dehydro-6-deoxy-D-mannose + H+ + NADPH => GDP D rhamnose + NADP+  (cytosol)
   Genes: PP_1800

11. O Acetylation of Alginate  2 units   acetyl coa dependent
   2 Acetyl-CoA [cytosol] + Prealginate KT2440 beta 1 4 linked copolymers of beta D mannuronic acid 5 units [periplasm] => 2 CoA [cytosol] + Polymer 5 units of D mannuronate 2 units acetylated [periplasm]
   Genes: PP_1279 and PP_1280

12. Alginate C5 mannuronate epimerase
   Polymer 5 units of D mannuronate 2 units acetylated <=> Alginate 2 units of acetylated D mannuronate and 3 units ofL guluronate  (periplasm)
   Genes: PP_1283

13. Alginate secretion  AlgE dependent
   Alginate 2 units of acetylated D mannuronate and 3 units ofL guluronate [periplasm] => Alginate 2 units of acetylated D mannuronate and 3 units ofL guluronate [extracellular space]
   Genes: PP_1284

14. Alginate C5 mannuronate epimerase
   Prealginate KT2440 beta 1 4 linked copolymers of beta D mannuronic acid 5 units <=> Beta 1 4 glycosidic 4 beta D mannuronic 1L guluronic acid  (periplasm)
   Genes: PP_1283

15. Alginate secretion  AlgE dependent
   Beta 1 4 glycosidic 4 beta D mannuronic 1L guluronic acid [periplasm] => Beta 1 4 glycosidic 4 beta D mannuronic 1L guluronic acid [extracellular space]
   Genes: PP_1284

16. Alginate C5 mannuronate epimerase
   Prealginate KT2440 beta 1 4 linked copolymers of beta D mannuronic acid 5 units <=> Beta 1 4 glycosidic 3 beta D mannuronic 2L guluronic acid  (periplasm)
   Genes: PP_1283

17. Alginate secretion  AlgE dependent
   Beta 1 4 glycosidic 3 beta D mannuronic 2L guluronic acid [periplasm] => Beta 1 4 glycosidic 3 beta D mannuronic 2L guluronic acid [extracellular space]
   Genes: PP_1284

18. Alginate C5 mannuronate epimerase
   Prealginate KT2440 beta 1 4 linked copolymers of beta D mannuronic acid 5 units <=> Beta 1 4 glycosidic 2 beta D mannuronic 3L guluronic acid  (periplasm)
   Genes: PP_1283

19. Alginate secretion  AlgE dependent
   Beta 1 4 glycosidic 2 beta D mannuronic 3L guluronic acid [periplasm] => Beta 1 4 glycosidic 2 beta D mannuronic 3L guluronic acid [extracellular space]
   Genes: PP_1284

20. Alginate C5 mannuronate epimerase
   Prealginate KT2440 beta 1 4 linked copolymers of beta D mannuronic acid 5 units <=> Beta 1 4 glycosidic 1 beta D mannuronic 4L guluronic acid  (periplasm)
   Genes: PP_1283

21. Alginate secretion  AlgE dependent
   Beta 1 4 glycosidic 1 beta D mannuronic 4L guluronic acid [periplasm] => Beta 1 4 glycosidic 1 beta D mannuronic 4L guluronic acid [extracellular space]
   Genes: PP_1284

22. Alginate C5 mannuronate epimerase
   Prealginate KT2440 beta 1 4 linked copolymers of beta D mannuronic acid 5 units <=> Prealginate KT2440 beta 1 4 linked copolymers of bL guluronic acid 5 units  (periplasm)
   Genes: PP_1283

23. Alginate secretion  AlgE dependent
   Prealginate KT2440 beta 1 4 linked copolymers of bL guluronic acid 5 units [periplasm] => Prealginate KT2440 beta 1 4 linked copolymers of bL guluronic acid 5 units [extracellular space]
   Genes: PP_1284

24. Alginate C5 mannuronate epimerase
   Polymer 5 units of D mannuronate 4 units acetylated <=> Alginate 4 units of acetylated D mannuronate and one unit ofL guluronate  (periplasm)
   Genes: PP_1283

25. Alginate secretion  AlgE dependent
   Alginate 4 units of acetylated D mannuronate and one unit ofL guluronate [periplasm] => Alginate 4 units of acetylated D mannuronate and one unit ofL guluronate [extracellular space]
   Genes: PP_1284

26. Alginate C5 mannuronate epimerase
   Polymer 5 units of D mannuronate 3 units acetylated <=> Alginate 3 units of acetylated D mannuronate and 2 units ofL guluronate  (periplasm)
   Genes: PP_1283

27. Alginate secretion  AlgE dependent
   Alginate 3 units of acetylated D mannuronate and 2 units ofL guluronate [periplasm] => Alginate 3 units of acetylated D mannuronate and 2 units ofL guluronate [extracellular space]
   Genes: PP_1284